Path2Models BMID000000140903: Riboflavin metabolism
Organism: Desulfotomaculum ruminis (strain ATCC 23193 / DSM 2154 / NCIB 8452 / DL)
10 reactions and 11 genes.
The model assigns no subsystems; reactions are grouped by the KEGG pathway of their KEGG reaction, so a group may be only a fragment of its pathway. Arrows are two-way because the pipeline did not curate directions.

1. ATP:FMN adenylyltransferase (MNXR55426_i), EC 2.7.7.2
   H(+) + ATP + flavin mononucleotide ⇌ diphosphate(3-) + FAD  (intracellular)
   Genes: Desru_1903

2. GTP 7,8-8,9-dihydrolase (diphosphate-forming) (MNXR2835_i), EC 3.5.4.25
   3 H2O + GTP ⇌ 2 H(+) + diphosphate(3-) + formate + 2,5-diamino-4-hydroxy-6-(5-phosphonatoribosylamino)pyrimidine(3-)  (intracellular)
   Genes: Desru_1708

3. 2,5-Diamino-6-hydroxy-4-(5-phosphoribosylamino)-pyrimidine 2-aminohydrolase (MNXR1583_i), EC 3.5.4.26
   H(+) + H2O + 2,5-diamino-4-hydroxy-6-(5-phosphonatoribosylamino)pyrimidine(3-) ⇌ NH4(+) + 5-amino-6-(5-phospho-D-ribosylamino)uracil  (intracellular)
   Genes: Desru_1706

4. 5-amino-6-(5-phosphoribitylamino)uracil:NADP+ 1'-oxidoreductase (MNXR745_i), EC 1.1.1.193
   H(+) + 5-amino-6-(5-phospho-D-ribosylamino)uracil + NADPH ⇌ 5-amino-6-(5-phospho-D-ribitylamino)uracil + NADP(+)  (intracellular)
   Genes: Desru_1706 or MetaCyc_GCNL_1937_MONOMER

5. R07280 (MNXR4352_i), EC 3.1.3.-
   5-amino-6-(D-ribitylamino)uracil + phosphate ⇌ 5-amino-6-(5-phospho-D-ribitylamino)uracil + H2O  (intracellular)

6. D-ribulose 5-phosphate formate-lyase (L-3,4-dihydroxybutan-2-one 4-phosphate-forming) (MNXR55201_i), EC 4.1.99.12
   H(+) + 1-deoxy-L-glycero-tetrulose 4-phosphate + formate ⇌ D-ribulose 5-phosphate(2-)  (intracellular)
   Genes: Desru_1708 or Desru_2734 or MetaCyc_GCNL_1939_MONOMER or MetaCyc_GCNL_2975_MONOMER

7. ATP:riboflavin 5'-phosphotransferase (MNXR55877_i), EC 2.7.1.26
   H(+) + flavin mononucleotide + ADP ⇌ riboflavin + ATP  (intracellular)
   Genes: Desru_1903

8. 6,7-Dimethyl-8-(1-D-ribityl)lumazine:6,7-dimethyl-8-(1-D-ribityl)lumazine 2,3-butanediyltransferase (MNXR4584_i), EC 2.5.1.9
   H(+) + riboflavin + 5-amino-6-(D-ribitylamino)uracil ⇌ H(+) + 2 6,7-dimethyl-8-(1-D-ribityl)lumazine  (intracellular)
   Genes: Desru_1707 or MetaCyc_GCNL_1938_MONOMER

9. 5-amino-6-(D-ribitylamino)uracil butanedionetransferase (MNXR55878_i), EC 2.5.1.78, 2.5.1.9
   H(+) + 6,7-dimethyl-8-(1-D-ribityl)lumazine + 2 H2O + phosphate ⇌ H(+) + 1-deoxy-L-glycero-tetrulose 4-phosphate + 5-amino-6-(D-ribitylamino)uracil  (intracellular)
   Genes: Desru_1709 or MetaCyc_GCNL_1940_MONOMER

10. CTP:riboflavin 5'-phosphotransferase (MNXR57281_i), EC 2.7.1.161
   H(+) + CDP + flavin mononucleotide ⇌ riboflavin + CTP(3-)  (intracellular)
   Genes: Desru_1903

Genes: Desru_1708, Desru_2734, MetaCyc_GCNL_1939_MONOMER, MetaCyc_GCNL_2975_MONOMER, Desru_1903, Desru_1706, MetaCyc_GCNL_1937_MONOMER, Desru_1709, MetaCyc_GCNL_1940_MONOMER, Desru_1707, MetaCyc_GCNL_1938_MONOMER